One subsystem of Shewanella_putrefaciens_CN-32_SEED_model (yw595/SEED), a genome-scale metabolic model of Shewanella putrefaciens: 7 reactions and 6 genes.

1. ATP:glycerol 3-phosphotransferase, EC 2.7.1.30
   ATP + Glycerol <=> ADP + Glycerol-3-phosphate  (cytosol)
   Genes: peg.423

2. sn-Glycero-3-phosphoethanolamine glycerophosphohydrolase, EC 3.1.4.46
   H2O + Glycerophosphoethanolamine <=> Glycerol-3-phosphate + Aminoethanol  (cytosol)
   Genes: (peg.3034) or (peg.71)

3. sn-Glycerol-3-phosphate:NAD+ 2-oxidoreductase, EC 1.1.1.8
   NAD + Glycerol-3-phosphate <=> NADH + H+ + Glycerone-phosphate  (cytosol)
   Genes: peg.43

4. sn-Glycerol-3-phosphate:(acceptor) 2-oxidoreductase, EC 1.1.99.5
   FAD + Glycerol-3-phosphate <=> Glycerone-phosphate + FADH2  (cytosol)
   Genes: peg.2814

5. sn-Glycerol-3-phosphate:NADP+ 2-oxidoreductase, EC 1.1.1.94
   NADP + Glycerol-3-phosphate <=> NADPH + H+ + Glycerone-phosphate  (cytosol)
   Genes: peg.43

6. sn-Glycero-3-phosphocholine glycerophosphohydrolase, EC 3.1.4.46
   H2O + Glycerophosphocholine <=> Glycerol-3-phosphate + Choline  (cytosol)
   Genes: (peg.3034) or (peg.71)

7. Glycerol:NAD+ oxidoreductase, EC 1.1.1.6
   NAD + Glycerol <=> NADH + H+ + Glycerone  (cytosol)
   Genes: peg.2718

Subsystem: Glycerol and Glycerol-3-phosphate Uptake and Utilization